Model Exported from COBRA Toolbox (hongzhonglu/yeast_GEM_multi_omics_analysis): Transport [c, er]
Organism: Saccharomyces cerevisiae S288C
28 reactions and 4 genes.

- 1D-myo-inositol 1-phosphate (s_0127) <=> 1D-myo-inositol 1-phosphate (s_0126) in the cytoplasm. 1D-myo-inositol 1-phosphate transport, no gene assigned.
- ADP (s_0394) <=> ADP (s_0395) in the cytoplasm. ADP transport, no gene assigned.
- ATP (s_0434) <=> ATP (s_0435) in the cytoplasm. ATP transport, no gene assigned.
- CO2 (s_0456) <=> CO2 (s_0457) in the cytoplasm. CO2 transport, no gene assigned.
- CoA (s_0529) <=> CoA (s_0530) in the cytoplasm. coenzyme A transport, no gene assigned.
- dolichyl phosphate (s_0645) <=> dolichyl phosphate (s_0646) in the cytoplasm. dolichol phosphate transport, no gene assigned.
- ergosta-5,7,22,24(28)-tetraen-3beta-ol (s_0662) <=> ergosta-5,7,22,24(28)-tetraen-3beta-ol (s_0663) in the cytoplasm. ergosta-5,6,22,24,(28)-tetraen-3beta-ol transport, no gene assigned.
- ergosterol (s_0667) <=> ergosterol (s_0666) in the cytoplasm. ergosterol transport, no gene assigned.
- H+ (s_0794) <=> H+ (s_0795) in the cytoplasm. H+ diffusion, no gene assigned.
- hexacosanoyl-CoA (s_0816) <=> hexacosanoyl-CoA (s_0817) in the cytoplasm. hexacosanoyl-CoA transport, no gene assigned.
- mannan (s_1107) <=> mannan (s_1108) in the cytoplasm. mannan transport, no gene assigned.
- NADP(+) (s_1207) <=> NADP(+) (s_1208) in the cytoplasm. NADP(+) transport, no gene assigned.
- NADPH (s_1212) <=> NADPH (s_1213) in the cytoplasm. NADPH transport, no gene assigned.
- oxygen (s_1275) <=> oxygen (s_1276) in the cytoplasm. O2 transport, no gene assigned.
- palmitoyl-CoA (s_1302) <=> palmitoyl-CoA (s_1303) in the cytoplasm. palmitoyl-CoA transport, no gene assigned.
- squalene (s_1447) <=> squalene (s_1448) in the cytoplasm. squalene transport, no gene assigned.
- (S)-2,3-epoxysqualene (s_0038) <=> (S)-2,3-epoxysqualene (s_0037) in the cytoplasm. squalene-2,3-epoxide transport, no gene assigned.
- tetracosanoyl-CoA (s_1479) <=> tetracosanoyl-CoA (s_1480) in the cytoplasm. tetracosanoyl-CoA transport, no gene assigned.
- H2O (s_0803) <=> H2O (s_0804) in the cytoplasm. water diffusion, encoded by AQY2 or AQY1.
- long-chain base backbone (s_3726) => long-chain base backbone (s_3727) in the cytoplasm. long-chain base transport, no gene assigned. pseudo-reaction part of the SLIMEr formalism (PR #112); units in mg/gDWh
- long-chain base phosphate backbone (s_3728) => long-chain base phosphate backbone (s_3729) in the cytoplasm. long-chain base phosphate transport, no gene assigned. pseudo-reaction part of the SLIMEr formalism (PR #112); units in mg/gDWh
- ATP + H2O + Mn(2+) <=> ADP + H+ + phosphate + Mn(2+) in the cytoplasm. Manganese-transporting ATPase 1 (EC 3.6.3.-), encoded by SPF1. added after new annotation (PR #142)
- sulphate (s_1467) <=> sulphate (s_4016) in the cytoplasm. Putative sulfate transporter YPR003C, encoded by YPR003C. added after new annotation (PR #142)
- acetate (s_0362) <=> acetate (s_0363) in the cytoplasm. acetate transport, no gene assigned.
- H+ (s_0794) + O-phosphoethanolamine (s_1239) <=> H+ (s_0795) + O-phosphoethanolamine (s_1240) in the cytoplasm. O-phosphoethanolamine transport, no gene assigned.
- UMP (s_1545) <=> UMP (s_3781) in the cytoplasm. UMP transport, no gene assigned.
- glutathione (s_0750) <=> glutathione (s_3831) in the cytoplasm. glutathione transport, no gene assigned.
- UDP-D-glucose (s_1543) <=> UDP-D-glucose (s_4015) in the cytoplasm. UDP-D-glucose transport, no gene assigned.

Genes: AQY2, AQY1, SPF1, YPR003C